model_Cparapsilosis_Clean (Jeong-Ih-Shin/polymicrobial-otitis-gem): Glycerophospholipid metabolism
Organism: an organism or community that the file does not name
42 reactions and 53 genes.

1. sn-Glycerol 3-phosphate + FAD <=> Glycerone phosphate + FADH2, EC 1.1.5.3
   C00016_FAD + C00093_sn-Glycerol 3-phosphate <-> C01352_FADH2 + C00111_Glycerone phosphate  (mitochondria)
   Genes: CPAR2_501330
   KEGG R00848

2. sn-Glycerol 3-phosphate + NAD+ <=> Glycerone phosphate + NADH + H+, EC 1.1.1.8
   C00003_NAD+ + C00093_sn-Glycerol 3-phosphate <-> C00080_H+ + C00111_Glycerone phosphate + C00004_NADH  (mitochondria)
   Genes: CPAR2_601770 or CPAR2_407170
   KEGG R00842

3. Phosphatidylcholine + H2O <=> 1-Acyl-sn-glycero-3-phosphocholine + Fatty acid, EC 3.1.1.4
   C00157_Phosphatidylcholine + C00001 + C00080_H+ <-> C00162_Fatty acid + C04230_1-Acyl-sn-glycero-3-phosphocholine  (endoplasmic_reticulum)
   Genes: CPAR2_209600 or CPAR2_403310
   KEGG R01315

4. 2-Acyl-sn-glycero-3-phosphocholine + H2O <=> sn-Glycero-3-phosphocholine + Fatty acid, EC 3.1.1.5
   C04233_2-Acyl-sn-glycero-3-phosphocholine + C00001 <-> C00670_sn-Glycero-3-phosphocholine + C00162_Fatty acid  (cytoplasmic)
   Genes: CPAR2_601750 or CPAR2_501700 or CPAR2_601760 or CPAR2_804680 or CPAR2_601730 or CPAR2_601740 or CPAR2_808920 or CPAR2_701140 or CPAR2_701130 or CPAR2_701680
   KEGG R02747

5. 1-Acyl-sn-glycero-3-phosphoethanolamine + H2O <=> Fatty acid + sn-Glycero-3-phosphoethanolamine, EC 3.1.1.5
   C04438_1-Acyl-sn-glycero-3-phosphoethanolamine + C00001 <-> C01233_sn-Glycero-3-phosphoethanolamine + C00162_Fatty acid  (cytoplasmic)
   Genes: CPAR2_601750 or CPAR2_601760 or CPAR2_501700 or CPAR2_804680 or CPAR2_808920 or CPAR2_701140 or CPAR2_701130 or CPAR2_601730 or CPAR2_601740 or CPAR2_701680
   KEGG R03416

6. 1-Acyl-sn-glycero-3-phosphocholine + H2O <=> sn-Glycero-3-phosphocholine + Fatty acid, EC 3.1.1.5
   C04230_1-Acyl-sn-glycero-3-phosphocholine + C00001 <-> C00670_sn-Glycero-3-phosphocholine + C00162_Fatty acid  (cytoplasmic)
   Genes: CPAR2_808920 or CPAR2_804680 or CPAR2_501700 or CPAR2_601740 or CPAR2_601750 or CPAR2_601760 or CPAR2_601730 or CPAR2_701680 or CPAR2_701130 or CPAR2_701140
   KEGG R02746

7. Phosphatidylcholine + H2O <=> 1-Acyl-sn-glycero-3-phosphocholine + Fatty acid, EC 3.1.1.4
   C00080_H+ + C00157_Phosphatidylcholine + C00001 <-> C04230_1-Acyl-sn-glycero-3-phosphocholine + C00162_Fatty acid  (cytoplasmic)
   Genes: CPAR2_209600 or CPAR2_403310
   KEGG R01315

8. 2-Acyl-sn-glycero-3-phosphoethanolamine + H2O <=> Fatty acid + sn-Glycero-3-phosphoethanolamine, EC 3.1.1.5
   C05973_2-Acyl-sn-glycero-3-phosphoethanolamine + C00001 <-> C01233_sn-Glycero-3-phosphoethanolamine + C00162_Fatty acid  (cytoplasmic)
   Genes: CPAR2_808920 or CPAR2_701140 or CPAR2_601760 or CPAR2_501700 or CPAR2_804680 or CPAR2_601750 or CPAR2_701680 or CPAR2_601730 or CPAR2_601740 or CPAR2_701130
   KEGG R03417

9. sn-Glycero-3-phosphoethanolamine + H2O => Ethanolamine + sn-Glycerol 3-phosphate, EC 3.1.4.46, 3.1.4.2
   C01233_sn-Glycero-3-phosphoethanolamine + C00001 -> C00189_Ethanolamine + C00093_sn-Glycerol 3-phosphate  (cytoplasmic)
   Genes: CPAR2_100810 or CPAR2_803790
   KEGG R01470

10. CDP-diacylglycerol + sn-Glycerol 3-phosphate <=> CMP + Phosphatidylglycerophosphate, EC 2.7.8.5
   C00269_CDP-diacylglycerol + C00093_sn-Glycerol 3-phosphate <-> C03892_Phosphatidylglycerophosphate + C00055_CMP  (cytoplasmic)
   Genes: CPAR2_805350
   KEGG R01801

11. CDP-choline + 1,2-Diacyl-sn-glycerol <=> CMP + Phosphatidylcholine, EC 2.7.8.2
   C00307_CDP-choline + C00641_1,2-Diacyl-sn-glycerol <-> C00055_CMP + C00157_Phosphatidylcholine  (cytoplasmic)
   Genes: CPAR2_703140
   KEGG R01321

12. CDP-diacylglycerol + L-Serine <=> CMP + Phosphatidylserine, EC 2.7.8.8
   C00065_L-Serine + C00269_CDP-diacylglycerol <-> C02737_Phosphatidylserine + C00055_CMP  (cytoplasmic)
   Genes: CPAR2_209060
   KEGG R01800

13. CDP-ethanolamine + 1,2-Diacyl-sn-glycerol <=> CMP + Phosphatidylethanolamine, EC 2.7.8.1
   C00570_CDP-ethanolamine + C00641_1,2-Diacyl-sn-glycerol <-> C00350_Phosphatidylethanolamine + C00055_CMP  (cytoplasmic)
   Genes: CPAR2_703140
   KEGG R02057

14. Phosphatidylethanolamine + CoA <=> 1-Acyl-sn-glycero-3-phosphoethanolamine + Acyl-CoA, EC 2.3.1.23
   C00350_Phosphatidylethanolamine + C00010_CoA <-> C04438_1-Acyl-sn-glycero-3-phosphoethanolamine + C00040_Acyl-CoA  (cytoplasmic)
   Genes: CPAR2_407040 or CPAR2_406330
   KEGG R04480

15. Acyl-CoA + Glycerone phosphate => CoA + Acylglycerone phosphate, EC 2.3.1.42
   C00040_Acyl-CoA + C00111_Glycerone phosphate -> C00010_CoA + C03372_Acylglycerone phosphate  (cytoplasmic)
   Genes: CPAR2_102320 or CPAR2_210650
   KEGG R01013

16. Acyl-CoA + 1-Acyl-sn-glycero-3-phosphocholine <=> CoA + Phosphatidylcholine, EC 2.3.1.23
   C04230_1-Acyl-sn-glycero-3-phosphocholine + C00040_Acyl-CoA <-> C00010_CoA + C00080_H+ + C00157_Phosphatidylcholine  (cytoplasmic)
   Genes: CPAR2_407040 or CPAR2_406330
   KEGG R01318

17. 1-Acyl-sn-glycerol 3-phosphate + NADP+ <=> Acylglycerone phosphate + NADPH + H+, EC 1.1.1.101
   C00006_NADP+ + C00681_1-Acyl-sn-glycerol 3-phosphate <-> C00005_NADPH + C00080_H+ + C03372_Acylglycerone phosphate  (cytoplasmic)
   Genes: CPAR2_800340 or CPAR2_101810 or CPAR2_600270 or CPAR2_800330 or CPAR2_800120 or CPAR2_800350
   KEGG R02756

18. CTP + Choline phosphate <=> Diphosphate + CDP-choline, EC 2.7.7.15
   C00588_Choline phosphate + C00063_CTP <-> C00080_H+ + C00307_CDP-choline + C00013_Diphosphate  (cytoplasmic)
   Genes: CPAR2_402510
   KEGG R01890

19. CTP + Phosphatidate <=> Diphosphate + CDP-diacylglycerol, EC 2.7.7.41
   C00416_Phosphatidate + C00063_CTP <-> C00269_CDP-diacylglycerol + C00013_Diphosphate  (cytoplasmic)
   Genes: CPAR2_502170 or CPAR2_304360
   KEGG R01799

20. CTP + Ethanolamine phosphate <=> Diphosphate + CDP-ethanolamine, EC 2.7.7.14
   C00346_Ethanolamine phosphate + C00063_CTP <-> C00570_CDP-ethanolamine + C00013_Diphosphate  (cytoplasmic)
   Genes: CPAR2_213520
   KEGG R02038

21. CDP-diacylglycerol + myo-Inositol => CMP + 1-Phosphatidyl-D-myo-inositol, EC 2.7.8.11
   C00269_CDP-diacylglycerol + C00137_myo-Inositol -> C01194_1-Phosphatidyl-D-myo-inositol + C00055_CMP  (cytoplasmic)
   Genes: CPAR2_500260
   KEGG R01802

22. sn-Glycerol 3-phosphate + NAD+ <=> Glycerone phosphate + NADH + H+, EC 1.1.1.94, 1.1.1.8
   C00003_NAD+ + C00093_sn-Glycerol 3-phosphate <-> C00111_Glycerone phosphate + C00004_NADH + C00080_H+  (cytoplasmic)
   Genes: CPAR2_407170 or CPAR2_601770
   KEGG R00842

23. Phosphatidylcholine + H2O <=> Phosphatidate + Choline, EC 1.1.1.45
   C00080_H+ + C00157_Phosphatidylcholine + C00001 <-> C00114_Choline + C00416_Phosphatidate  (cytoplasmic)
   KEGG R01310

24. ATP + Choline => ADP + Choline phosphate, EC 2.7.1.32
   C00114_Choline + C00002_ATP -> C00008_ADP + C00588_Choline phosphate  (cytoplasmic)
   Genes: CPAR2_807340
   KEGG R01021

25. Phosphatidate + H2O => 1,2-Diacyl-sn-glycerol + Orthophosphate, EC 3.1.3.81, 3.1.3.4
   C00416_Phosphatidate + C00001 -> C00009_Orthophosphate + C00641_1,2-Diacyl-sn-glycerol  (cytoplasmic)
   Genes: CPAR2_208120 or CPAR2_300920 or CPAR2_300920 or CPAR2_503750 or CPAR2_207800 or CPAR2_214160 or CPAR2_208120 or CPAR2_207800
   KEGG R02239

26. Phosphatidylglycerophosphate + H2O <=> Phosphatidylglycerol + Orthophosphate, EC 3.1.3.27
   C03892_Phosphatidylglycerophosphate + C00001 <-> C00344_Phosphatidylglycerol + C00009_Orthophosphate  (cytoplasmic)
   Genes: CPAR2_602700
   KEGG R02029

27. CTP + 1,2-Diacyl-sn-glycerol <=> CDP + Phosphatidate, EC 2.7.1.174
   C00641_1,2-Diacyl-sn-glycerol + C00063_CTP <-> C00112_CDP + C00416_Phosphatidate  (cytoplasmic)
   Genes: CPAR2_212980
   KEGG R09944

28. Phosphatidylethanolamine + H2O <=> Ethanolamine + Phosphatidate, EC 3.1.4.4
   C00350_Phosphatidylethanolamine + C00001 <-> C00416_Phosphatidate + C00189_Ethanolamine  (cytoplasmic)
   Genes: CPAR2_203660
   KEGG R02051

29. ATP + Ethanolamine => ADP + Ethanolamine phosphate, EC 2.7.1.82
   C00002_ATP + C00189_Ethanolamine -> C00008_ADP + C00346_Ethanolamine phosphate  (cytoplasmic)
   Genes: CPAR2_300480
   KEGG R01468

30. sn-Glycerol 3-phosphate + FAD <=> Glycerone phosphate + FADH2, EC 1.1.5.3
   C00016_FAD + C00093_sn-Glycerol 3-phosphate <-> C00111_Glycerone phosphate + C01352_FADH2  (cytoplasmic)
   Genes: CPAR2_501330
   KEGG R00848

31. S-Adenosyl-L-methionine + Phosphatidyl-N-dimethylethanolamine <=> S-Adenosyl-L-homocysteine + Phosphatidylcholine, EC 2.1.1.71, 2.1.1.16
   C00019_S-Adenosyl-L-methionine + C04308_Phosphatidyl-N-dimethylethanolamine <-> C00157_Phosphatidylcholine + C00021_S-Adenosyl-L-homocysteine  (cytoplasmic)
   Genes: CPAR2_805790
   KEGG R01320

32. S-Adenosyl-L-methionine + Phosphatidyl-N-methylethanolamine <=> S-Adenosyl-L-homocysteine + Phosphatidyl-N-dimethylethanolamine, EC 6.1.1.10
   C00019_S-Adenosyl-L-methionine + C01241_Phosphatidyl-N-methylethanolamine <-> C04308_Phosphatidyl-N-dimethylethanolamine + C00021_S-Adenosyl-L-homocysteine  (cytoplasmic)
   Genes: CPAR2_101150 or CPAR2_502690
   KEGG R03424

33. S-Adenosyl-L-methionine + Phosphatidylethanolamine <=> S-Adenosyl-L-homocysteine + Phosphatidyl-N-methylethanolamine, EC 2.1.1.17
   C00350_Phosphatidylethanolamine + C00019_S-Adenosyl-L-methionine <-> C01241_Phosphatidyl-N-methylethanolamine + C00021_S-Adenosyl-L-homocysteine  (cytoplasmic)
   Genes: CPAR2_802660
   KEGG R02056

34. 1-Acyl-sn-glycerol 3-phosphate + Acyl-CoA => Phosphatidate + CoA, EC 2.3.1.51
   C00040_Acyl-CoA + C00681_1-Acyl-sn-glycerol 3-phosphate -> C00010_CoA + C00416_Phosphatidate  (cytoplasmic)
   Genes: CPAR2_103000 or CPAR2_406330
   KEGG R02241

35. sn-Glycerol 3-phosphate + Acyl-CoA => 1-Acyl-sn-glycerol 3-phosphate + CoA, EC 2.3.1.15
   C00040_Acyl-CoA + C00093_sn-Glycerol 3-phosphate -> C00010_CoA + C00681_1-Acyl-sn-glycerol 3-phosphate  (cytoplasmic)
   Genes: CPAR2_210650 or CPAR2_102320
   KEGG R00851

36. Phosphatidylethanolamine + H2O => 1-Acyl-sn-glycero-3-phosphoethanolamine + Fatty acid, EC 3.1.1.4
   C00350_Phosphatidylethanolamine + C00001 -> C04438_1-Acyl-sn-glycero-3-phosphoethanolamine + C00162_Fatty acid  (cytoplasmic)
   Genes: CPAR2_209600 or CPAR2_403310
   KEGG R02053

37. Phosphatidylserine <=> Phosphatidylethanolamine + CO2, EC 4.1.1.65
   C02737_Phosphatidylserine <-> C00350_Phosphatidylethanolamine + C00011  (cytoplasmic)
   Genes: CPAR2_105940 or CPAR2_502630
   KEGG R02055

38. sn-Glycero-3-phosphocholine + H2O => Choline + sn-Glycerol 3-phosphate, EC 3.1.4.46, 3.1.4.2
   C00670_sn-Glycero-3-phosphocholine + C00001 -> C00114_Choline + C00093_sn-Glycerol 3-phosphate  (cytoplasmic)
   Genes: CPAR2_100810 or CPAR2_803790
   KEGG R01030

39. CTP + Phosphatidate <=> Diphosphate + CDP-diacylglycerol, EC 2.7.7.41
   C00063_CTP + C00416_Phosphatidate <-> C00013_Diphosphate + C00269_CDP-diacylglycerol  (mitochondria)
   Genes: CPAR2_502170 or CPAR2_304360
   KEGG R01799

40. Phosphatidylglycerol + CDP-diacylglycerol <=> Cardiolipin + CMP, EC 2.7.8.41
   C00344_Phosphatidylglycerol + C00269_CDP-diacylglycerol <-> C00055_CMP + C05980_Cardiolipin  (mitochondria)
   Genes: CPAR2_109550
   KEGG R02030

41. Phosphatidate + H2O => 1,2-Diacyl-sn-glycerol + Orthophosphate, EC 3.1.3.4
   C00001 + C00416_Phosphatidate -> C00009_Orthophosphate + C00641_1,2-Diacyl-sn-glycerol  (mitochondria)
   Genes: CPAR2_207800 or CPAR2_503750 or CPAR2_214160 or CPAR2_300920 or CPAR2_208120
   KEGG R02239

42. CTP + 1,2-Diacyl-sn-glycerol <=> CDP + Phosphatidate, EC 2.7.1.174
   C00063_CTP + C00641_1,2-Diacyl-sn-glycerol <-> C00112_CDP + C00416_Phosphatidate  (mitochondria)
   Genes: CPAR2_212980
   KEGG R09944